# Glycine, serine and threonine metabolism - Stenotrophomonas sp. ASS1
KEGG pathway stes00260
Organism: Stenotrophomonas sp. ASS1 (Prokaryotes > Bacteria > other Gammaproteobacteria > Stenotrophomonas)
Genes are placed on KEGG's reference pathway by orthology. The organism may not use every step.
Class: Metabolism > Amino acid metabolism

Threonine biosynthesis, aspartate => homoserine => threonine (module M00018, complete in this genome)
(1) L-Aspartate => 4-Phospho-L-aspartate. ATP + L-Aspartate <=> ADP + 4-Phospho-L-aspartate (R00480, EC 2.7.2.4). Catalysed by bifunctional aspartokinase / homoserine dehydrogenase 1: MG068_09360; bifunctional diaminopimelate decarboxylase / aspartate kinase: MG068_05035.
(2) 4-Phospho-L-aspartate => L-Aspartate 4-semialdehyde. L-Aspartate 4-semialdehyde + Orthophosphate + NADP+ <=> 4-Phospho-L-aspartate + NADPH + H+ (R02291, EC 1.2.1.11). Catalysed by aspartate-semialdehyde dehydrogenase: MG068_14750.
(3) L-Aspartate 4-semialdehyde <=> L-Homoserine. L-Homoserine + NAD+ <=> L-Aspartate 4-semialdehyde + NADH + H+ (R01773, EC 1.1.1.3). Catalysed by homoserine dehydrogenase: MG068_15735; bifunctional aspartokinase / homoserine dehydrogenase 1: MG068_09360. Alternatively: L-Homoserine + NADP+ <=> L-Aspartate 4-semialdehyde + NADPH + H+ (R01775, EC 1.1.1.3). Catalysed by homoserine dehydrogenase: MG068_15735; bifunctional aspartokinase / homoserine dehydrogenase 1: MG068_09360.
(4) L-Homoserine => O-Phospho-L-homoserine. ATP + L-Homoserine <=> ADP + O-Phospho-L-homoserine (R01771, EC 2.7.1.39). Catalysed by homoserine kinase: MG068_09365.
(5) O-Phospho-L-homoserine => L-Threonine. O-Phospho-L-homoserine + H2O <=> L-Threonine + Orthophosphate (R01466, EC 4.2.3.1). Catalysed by threonine synthase: MG068_09370.

Betaine biosynthesis, choline => betaine (module M00555, complete in this genome)
(1) Choline => Betaine aldehyde. Choline + Acceptor <=> Betaine aldehyde + Reduced acceptor (R01025, EC 1.1.99.1). Catalysed by choline dehydrogenase: MG068_09775.
(2) Betaine aldehyde => Betaine. Betaine aldehyde + NAD+ + H2O <=> Betaine + NADH + 2 H+ (R02565, EC 1.2.1.8). Catalysed by betaine-aldehyde dehydrogenase: MG068_09780. Alternatively: Betaine aldehyde + NADP+ + H2O <=> Betaine + NADPH + 2 H+ (R02566, EC 1.2.1.8). Catalysed by betaine-aldehyde dehydrogenase: MG068_09780.

Glycine cleavage system (module M00621, complete in this genome)
(1) Glycine + Lipoylprotein <=> [Protein]-S8-aminomethyldihydrolipoyllysine + CO2 (R03425, EC 1.4.4.2). Catalysed by glycine cleavage system P protein (glycine dehydrogenase): gcvP (MG068_15500).
(2) [Protein]-S8-aminomethyldihydrolipoyllysine + Tetrahydrofolate <=> Dihydrolipoylprotein + 5,10-Methylenetetrahydrofolate + Ammonia (R04125, EC 2.1.2.10). Catalysed by glycine cleavage system T protein (aminomethyltransferase): gcvT (MG068_15860).
(3) Dihydrolipoylprotein => Lipoylprotein. Dihydrolipoylprotein + NAD+ <=> Lipoylprotein + NADH + H+ (R03815, EC 1.8.1.4). Catalysed by dihydrolipoyl dehydrogenase: lpdA (MG068_13630), lpdA (MG068_18210).
(4) From the substrate of step 2: Glycine + Tetrahydrofolate => Ammonia + 5,10-Methylenetetrahydrofolate. Glycine + Tetrahydrofolate + NAD+ <=> 5,10-Methylenetetrahydrofolate + Ammonia + CO2 + NADH + H+ (R01221, EC 1.4.1.27). Catalysed by glycine cleavage system P protein (glycine dehydrogenase): gcvP; dihydrolipoyl dehydrogenase: lpdA; glycine cleavage system T protein (aminomethyltransferase): gcvT; glycine cleavage system H protein: gcvH (MG068_15855).

Cysteine biosynthesis, homocysteine + serine => cysteine (module M00338, complete in this genome)
(1) L-Serine + L-Homocysteine => L-Cystathionine. L-Serine + L-Homocysteine <=> L-Cystathionine + H2O (R01290, EC 4.2.1.22). Catalysed by cystathionine beta-synthase: MG068_02490.
(2) L-Cystathionine <=> L-Cysteine. L-Cystathionine + H2O <=> L-Cysteine + Ammonia + 2-Oxobutanoate (R01001, EC 4.4.1.1). Catalysed by cystathionine gamma-lyase: MG068_02495.

Serine biosynthesis, glycerate-3P => serine (module M00020, partly present)
(1) 3-Phospho-D-glycerate <=> 3-Phosphonooxypyruvate. 3-Phospho-D-glycerate + NAD+ <=> 3-Phosphonooxypyruvate + NADH + H+ (R01513, EC 1.1.1.95). Catalysed by D-3-phosphoglycerate dehydrogenase / 2-oxoglutarate reductase: MG068_09560.
(2) 3-Phosphonooxypyruvate <=> O-Phospho-L-serine. O-Phospho-L-serine + 2-Oxoglutarate <=> 3-Phosphonooxypyruvate + L-Glutamate (R04173, EC 2.6.1.52). Catalysed by phosphoserine aminotransferase: MG068_13150.
(3) O-Phospho-L-serine => L-Serine. Reaction R00582. No gene is listed for this step.

Further reactions
- Glycine <=> L-Serine. 5,10-Methylenetetrahydrofolate + Glycine + H2O <=> Tetrahydrofolate + L-Serine (R00945, EC 2.1.2.1). Catalysed by glycine hydroxymethyltransferase: MG068_02890.
- L-Serine => Pyruvate. L-Serine <=> Pyruvate + Ammonia (R00220, EC 4.3.1.17, 4.3.1.19). Catalysed by L-serine dehydratase: MG068_15725; threonine dehydratase: MG068_17190, MG068_19895.
- Glycine <=> L-2-Amino-3-oxobutanoic acid. Acetyl-CoA + Glycine <=> CoA + L-2-Amino-3-oxobutanoic acid (R00371, EC 2.3.1.29). Catalysed by glycine C-acetyltransferase: kbl (MG068_04020).
- L-Threonine => 2-Oxobutanoate. L-Threonine <=> 2-Oxobutanoate + Ammonia (R00996, EC 4.3.1.19). Catalysed by threonine dehydratase: MG068_17190, MG068_19895.
- L-Threonine => L-2-Amino-3-oxobutanoic acid. L-Threonine + NAD+ <=> L-2-Amino-3-oxobutanoic acid + NADH + H+ (R01465, EC 1.1.1.103). Catalysed by threonine 3-dehydrogenase: MG068_04030.
- L-Serine <=> D-Serine (R00589, EC 5.1.1.10). Catalysed by amino-acid racemase: MG068_14435.
- L-Serine => L-Cysteine. L-Serine + Hydrogen sulfide <=> L-Cysteine + H2O (R00891, EC 4.2.1.22). Catalysed by cystathionine beta-synthase: MG068_02490.
- L-Serine => Phosphatidylserine. CDP-diacylglycerol + L-Serine <=> CMP + Phosphatidylserine (R01800, EC 2.7.8.8). Catalysed by CDP-diacylglycerol---serine O-phosphatidyltransferase: pssA (MG068_02665), MG068_12685.
- L-Serine => L-Tryptophan. L-Serine + Indoleglycerol phosphate <=> L-Tryptophan + D-Glyceraldehyde 3-phosphate + H2O (R02722, EC 4.2.1.20). Catalysed by tryptophan synthase alpha chain: MG068_14700; tryptophan synthase beta chain: trpB (MG068_14710).
- D-Glycerate <=> Hydroxypyruvate. D-Glycerate + NAD+ <=> Hydroxypyruvate + NADH + H+ (R01388, EC 1.1.1.81). Catalysed by glyoxylate/hydroxypyruvate/2-ketogluconate reductase: MG068_14755.
- D-Glycerate <=> Hydroxypyruvate. D-Glycerate + NADP+ <=> Hydroxypyruvate + NADPH + H+ (R01392, EC 1.1.1.79, 1.1.1.81). Catalysed by glyoxylate/hydroxypyruvate/2-ketogluconate reductase: MG068_14755.
- D-Glycerate => 3-Phospho-D-glycerate. ATP + D-Glycerate <=> ADP + 3-Phospho-D-glycerate (R01514, EC 2.7.1.31). Catalysed by D-glycerate 3-kinase: MG068_15655.
- 2-Phospho-D-glycerate <=> 3-Phospho-D-glycerate (R01518, EC 5.4.2.11). Catalysed by 2,3-bisphosphoglycerate-dependent phosphoglycerate mutase: MG068_05975.

Modules complete in this genome
- Cysteine biosynthesis, homocysteine + serine => cysteine (M00338)
- Threonine biosynthesis, aspartate => homoserine => threonine (M00018)
- Betaine biosynthesis, choline => betaine (M00555)
- Glycine cleavage system (M00621)
